Pantothenate and CoA biosynthesis in Bacteroides ovatus
Subsystem of KBase model GCF_001314995.1, a genome-scale metabolic model of Bacteroides ovatus. It holds 11 reactions and 8 genes.
The model file names no subsystems; reactions are grouped by the subsystem or pathway that their identifiers have in BiGG, VMH, KEGG or MetaCyc, so a group may be only a fragment of its pathway.

1. ATP:pantothenate 4'-phosphotransferase (rxn12510_c0), EC 2.7.1.33
   ATP + PAN ⇌ ADP + H+ + 4-phosphopantothenate  (cytosol)
   Genes: Bovatus_RS22610
   KEGG R03018

2. (R)-4'-Phosphopantothenate:L-cysteine ligase (rxn09177_c0), EC 6.3.2.5
   CTP + L-Cysteine + 4-phosphopantothenate → PPi + CMP + 2 H+ + (R)-4'-Phosphopantothenoyl-L-cysteine  (cytosol)
   Genes: coaBC [Bovatus_RS06820]
   KEGG R04231

3. N-[(R)-4'-Phosphopantothenoyl]-L-cysteine carboxy-lyase (rxn02341_c0), EC 4.1.1.36
   H+ + (R)-4'-Phosphopantothenoyl-L-cysteine → CO2 + Phosphopantetheine  (cytosol)
   Genes: coaBC [Bovatus_RS06820]
   KEGG R03269

4. ATP:pantetheine-4'-phosphate adenylyltransferase (rxn02175_c0), EC 2.7.7.3
   ATP + Phosphopantetheine ⇌ PPi + Dephospho-CoA  (cytosol)
   Genes: coaD [Bovatus_RS14865]
   KEGG R03035

5. ATP:dephospho-CoA 3'-phosphotransferase (rxn00100_c0), EC 2.7.1.24
   ATP + Dephospho-CoA → ADP + CoA + H+  (cytosol)
   Genes: coaE [Bovatus_RS23445]
   KEGG R00130

6. (R)-4'-Phosphopantothenate:L-cysteine ligase (rxn12512_c0), EC 6.3.2.5, 6.3.2.51
   ATP + L-Cysteine + 4-phosphopantothenate → PPi + AMP + 2 H+ + (R)-4'-Phosphopantothenoyl-L-cysteine  (cytosol)
   Genes: coaBC [Bovatus_RS06820]
   KEGG R04230

7. (R)-Pantoate:NADP+ 2-oxidoreductase (rxn01790_c0), EC 1.1.1.169
   NADP + Pantoate ⇌ NADPH + H+ + 2-Dehydropantoate  (cytosol)
   Genes: ilvC [Bovatus_RS10330] or Bovatus_RS15615
   KEGG R02472

8. 5,10-Methylenetetrahydrofolate:3-methyl-2-oxobutanoate hydroxymethyltransferase (rxn00912_c0), EC 2.1.2.11
   H2O + 3-Methyl-2-oxobutanoate + 5-10-Methylenetetrahydrofolate ⇌ Tetrahydrofolate + 2-Dehydropantoate  (cytosol)
   Genes: panB [Bovatus_RS04615]
   KEGG R01226

9. 2,3-Dihydroxy-3-methylbutanoate:NADP+ oxidoreductase (isomerizing) (rxn02186_c0), EC 1.1.1.86
   NADPH + H+ + ALCTT ⇌ NADP + 2,3-Dihydroxy-isovalerate  (cytosol)
   Genes: ilvC [Bovatus_RS10330]
   KEGG R03051

10. 2,3-Dihydroxy-3-methylbutanoate hydro-lyase (rxn00898_c0), EC 4.2.1.9
   2,3-Dihydroxy-isovalerate → H2O + 3-Methyl-2-oxobutanoate  (cytosol)
   Genes: ilvD [Bovatus_RS10350]
   KEGG R01209

11. CoA:apo-[acyl-carrier-protein] pantetheinephosphotransferase (rxn06023_c0), EC 2.7.8.-, 2.7.8.7
   CoA + apo-ACP → Adenosine 3-5-bisphosphate + ACP  (cytosol)
   KEGG R01625

Genes: coaBC, ilvD, coaE, coaD, Bovatus_RS22610, ilvC, Bovatus_RS15615, panB